1496.2550.PATRIC.KEGGprot.bhi (csbl/cdifficile_diet_interactions): Synthesis and degradation of ketone bodies
Organism: an organism or community that the file does not name
3 reactions and 2 genes.
The model file names no subsystems; reactions are grouped by the subsystem or pathway that their identifiers have in BiGG, VMH, KEGG or MetaCyc, so a group may be only a fragment of its pathway.
The model names genes by KEGG entries, such as cdf:CD630_26790. These are probably homologs, not this organism's own genes.

- (R)-3-Hydroxybutanoate + NAD <-> Acetoacetate + NADH + H+ in the cytosol. 3-Hydroxybutanoate:Nad+ Oxidoreductase, Glyoxysome (EC 1.1.1.30), encoded by cdf:CD630_26790.
- HMG-CoA -> Acetyl-CoA + Acetoacetate in the cytosol. Hydroxymethylglutaryl Coenzyme A Lyase (EC 4.1.3.4), encoded by cdc:CD196_0747.
- H2O + Acetyl-CoA + Acetoacetyl-CoA -> CoA + H+ + HMG-CoA in the cytosol. Acetyl-Coa:Acetoacetyl-Coa C-Acetyltransferase (Thioester-Hydrolysing, Carboxymethyl-Forming) (EC 2.3.3.10, 4.1.3.5), no gene assigned.